Phenylpropanoid biosynthesis in Escherichia coli DEC11E
Subsystem of AGORA2 Escherichia coli DEC11E, a genome-scale metabolic model of Escherichia coli DEC11E, version 2.01. It holds 4 reactions and 2 genes.

1. Coniferyl aldehyde:NADP oxidoreductase
   Coniferaldehyde + H2O + NADP+ ⇌ Ferulate + 2 H+ + NADPH  (cytosol)
   Genes: BD12_RS17210 or WP_000173200.1

2. Coniferyl aldehyde:NAD oxidoreductase
   Coniferaldehyde + H2O + NAD+ ⇌ Ferulate + 2 H+ + NADH  (cytosol)
   Genes: BD12_RS17210 or WP_000173200.1

3. sinapoyl aldehyde:NADP oxidoreductase
   H2O + NADP+ + Sinapaldehyde ⇌ 2 H+ + NADPH + Sinapate  (cytosol)
   Genes: BD12_RS17210 or WP_000173200.1

4. sinapoyl aldehyde:NAD oxidoreductase
   H2O + NAD+ + Sinapaldehyde ⇌ 2 H+ + NADH + Sinapate  (cytosol)
   Genes: BD12_RS17210 or WP_000173200.1